iCTH669 (Wheaties91/ctherm_tsacch_coculture): Thiamine metabolism
Organism: an organism or community that the file does not name
4 reactions and 4 genes.
The model file names no subsystems; reactions are grouped by the subsystem or pathway that their identifiers have in BiGG, VMH, KEGG or MetaCyc, so a group may be only a fragment of its pathway.

reaction | equation | compartment | EC | gene rule | PMID
R03472: 5-amino-1-(5-phospho-D-ribosyl)imidazole formate-lyase (decarboxylating, 4-amino-2-methyl-5-phosphomethylpyrimidine-forming) | AIR_c + S Adenosyl L methionine c ⇌ 4-Amino-2-methyl-5-(phosphooxymethyl)pyrimidine + 5 Deoxyadenosine c + L Methionine c + Formate_c + carbon monoxide + H plus c | cytosol | 4.1.99.17 | GenBank_thiamine_biosynthesis_protein_ThiC_Clo1313_1627 | -
R02135: thiamin monophosphate phosphohydrolase | Thiamine phosphate c + H2O_c ⇌ Thiamin_c + Phosphate_c | cytosol | 3.1.3.100 | GenBank_ribosome_small_subunit__dependent_GTPase_A_Clo1313_1662 or GenBank_ribosome_small_subunit__dependent_GTPase_A_Clo1313_2278 | -
TMDPK: Thiamine diphosphokinase | ATP_c + Thiamin_c → AMP_c + TPP_c | cytosol | 2.7.6.2 | GenBank_thiamine_pyrophosphokinase_Clo1313_1660 | -
TMDPPK: Thiamine diphosphate kinase | ATP_c + TPP_c → ADP_c + Thiamin triphosphate c | cytosol | 2.7.4.15, 2.7.6.2 | GenBank_thiamine_pyrophosphokinase_Clo1313_1660 | -